Cardiolipin Biosynthesis CL(i-14:0/i-15:0/i-20:0/a-25:0) (SMP0062879, PW063836)

Organism: Homo sapiens
Category: Disease

Description
Cardiolipin (CL) is an important component of the inner mitochondrial membrane where it constitutes about 20% of the total lipid composition. It is essential for the optimal function of numerous enzymes that are involved in mitochondrial energy metabolism. (Wikipedia) Cardiolipin biosynthesis occurs mainly in the mitochondria, but there also exists an alternative synthesis route for CDP-diacylglycerol that takes place in the endoplasmic reticulum. This second route may supplement this pathway. All membrane-localized enzymes are coloured dark green in the image. First, dihydroxyacetone phosphate (or glycerone phosphate) from glycolysis is used by the cytosolic enzyme glycerol-3-phosphate dehydrogenase [NAD(+)] to synthesize sn-glycerol 3-phosphate. Second, the mitochondrial outer membrane enzyme glycerol-3-phosphate acyltransferase esterifies an acyl-group to the sn-1 position of sn-glycerol 3-phosphate to form 1-acyl-sn-glycerol 3-phosphate (lysophosphatidic acid or LPA). Third, the enzyme 1-acyl-sn-glycerol-3-phosphate acyltransferase converts LPA into phosphatidic acid (PA or 1,2-diacyl-sn-glycerol 3-phosphate) by esterifying an acyl-group to the sn-2 position of the glycerol backbone. PA is then transferred to the inner mitochondrial membrane to continue cardiolipin synthesis. Fourth, magnesium-dependent phosphatidate cytidylyltransferase catalyzes the conversion of PA into CDP-diacylglycerol. Fifth, CDP-diacylglycerol--glycerol-3-phosphate 3-phosphatidyltransferase synthesizes phosphatidylglycerophosphate (PGP). Sixth, phosphatidylglycerophosphatase and protein-tyrosine phosphatase dephosphorylates PGP to form phosphatidylglycerol (PG). Last, cardiolipin synthase catalyzes the synthesis of cardiolipin by transferring a phosphatidyl group from a second CDP-diacylglycerol to PG. It requires a divalent metal cation cofactor. Newly synthesized cardiolipins undergo remodeling, a process carried out by the enzyme tafazzin. A mutated tafazzin gene disrupts this post-synthetic remodeling and causes Barth syndrome (BTHS), an X-linked human disease (PMID: 16973164). BTHS patients seem to lack acyl specificity and consequently, many potential cardiolipin species can exist (PMID: 16226238).

Reactions
1. NADH + Dihydroxyacetone phosphate + Hydrogen Ion => NAD + Glycerol 3-phosphate; enzyme: Glycerol-3-phosphate dehydrogenase [NAD(+)], cytoplasmic (GPD1)
2. Isotetradecanoyl-CoA + Glycerol 3-phosphate => Coenzyme A + LPA(i-14:0/0:0); enzyme: Glycerol-3-phosphate acyltransferase 1, mitochondrial (GPAM)
3. LPA(i-14:0/0:0) + Isopentadecanoyl-CoA => Coenzyme A + PA(i-14:0/i-15:0); enzyme: 1-acyl-sn-glycerol-3-phosphate acyltransferase epsilon (AGPAT5)
4. Cytidine triphosphate + PA(i-14:0/i-15:0) => CDP-DG(i-14:0/i-15:0) + Pyrophosphate; enzyme: Phosphatidate cytidylyltransferase 2 (CDS2); EC 2.7.7.41
5. CDP-DG(i-14:0/i-15:0) + Glycerol 3-phosphate => PGP(i-14:0/i-15:0) + Cytidine monophosphate; enzyme: CDP-diacylglycerol--glycerol-3-phosphate 3-phosphatidyltransferase, mitochondrial (PGS1); EC 2.7.8.5
6. PGP(i-14:0/i-15:0) + Water => PG(i-14:0/i-15:0) + Phosphate; enzyme: Phosphatidylglycerophosphatase and protein-tyrosine phosphatase 1 (PTPMT1)
7. PG(i-14:0/i-15:0) + CDP-DG(i-20:0/a-25:0) => Cytidine monophosphate + CL(i-14:0/i-15:0/i-20:0/a-25:0); enzyme: Cardiolipin synthase (CRLS1)

Linked pathways
Glycolysis via Dihydroxyacetone phosphate

Proteins
Phosphatidate cytidylyltransferase 2 (CDS2, O95674); Cardiolipin synthase (CRLS1, Q9UJA2); CDP-diacylglycerol--glycerol-3-phosphate 3-phosphatidyltransferase, mitochondrial (PGS1, Q32NB8); Glycerol-3-phosphate acyltransferase 1, mitochondrial (GPAM, Q9HCL2); Glycerol-3-phosphate dehydrogenase [NAD(+)], cytoplasmic (GPD1, P21695); Phosphatidylglycerophosphatase and protein-tyrosine phosphatase 1 (PTPMT1, Q8WUK0); 1-acyl-sn-glycerol-3-phosphate acyltransferase epsilon (AGPAT5, Q9NUQ2)

Metabolites
CDP-DG(i-14:0/i-15:0); CDP-DG(i-20:0/a-25:0); CL(i-14:0/i-15:0/i-20:0/a-25:0); Coenzyme A; Cytidine monophosphate; Cytidine triphosphate; Dihydroxyacetone phosphate; Glycerol 3-phosphate; Hydrogen Ion; Isopentadecanoyl-CoA; Isotetradecanoyl-CoA; LPA(i-14:0/0:0); NAD; NADH; PA(i-14:0/i-15:0); PG(i-14:0/i-15:0); PGP(i-14:0/i-15:0); Phosphate; Pyrophosphate; Water

References
PMID 16678169, PMID 21173190, PMID 22409430, PMID 18238778, PMID 16460752, PMID 24549054, PMID 7772607, PMID 14702039, PMID 17974005